One subsystem of 263.91 (emmamglass/PATHGENN), a genome-scale metabolic model of Francisella tularensis: 12 reactions and 14 genes.
The model file names no subsystems; reactions are grouped by the subsystem or pathway that their identifiers have in BiGG, VMH, KEGG or MetaCyc, so a group may be only a fragment of its pathway.
Identifiers like ftq:RO31_0077 are KEGG genes, often of other species, which seem to stand in for this genome's matching genes.

1. Complex_II, EC 1.3.5.1
   Succinate + Q ⇌ QH2 + Fumarate  (cytosol)
   Genes: ftq:RO31_0077 or fto:X557_09205 or ftc:DA46_938 or ftl:FTL_1786

2. Fumarate Hydratase, EC 4.2.1.2
   L-Malate ⇌ H2O + Fumarate  (cytosol)
   Genes: fto:X557_02810 or fto:X557_01150

3. Malate Dehydrogenase (Nad), EC 1.1.1.299, 1.1.1.37
   L-Malate + NAD ⇌ Oxaloacetate + NADH + H+  (cytosol)
   Genes: ftl:FTL_0987

4. Citrate Synthase, EC 2.3.3.1, 2.3.3.16, 2.3.3.3
   H2O + Acetyl-CoA + Oxaloacetate → CoA + H+ + Citrate  (cytosol)
   Genes: ftq:RO31_0076

5. Aconitate Hydratase, EC 4.2.1.3, 4.2.1.4
   Citrate ⇌ H2O + cis-Aconitate  (cytosol)
   Genes: fto:X557_09140

6. Aconitate Hydratase, Cytoplasmic, Putative / Citrate Hydro-Lyase/Aconitase, Putative, EC 4.2.1.3
   cis-Aconitate + H2O ⇌ Isocitrate  (cytosol)
   Genes: fto:X557_09140

7. Isocitrate:Nadp+ Oxidoreductase, EC 1.1.1.42
   NADP + Isocitrate ⇌ NADPH + H+ + Oxalosuccinate  (cytosol)
   Genes: fto:X557_03125

8. IDH (ambiguous), EC 1.1.1.42, 4.1.1.-
   Oxalosuccinate + H+ → CO2 + 2-Oxoglutarate  (cytosol)
   Genes: fto:X557_03125

9. 2-Oxoglutarate Dehydrogenase E1 Component, Putative / Oxoglutarate Decarboxylase, Putative / Alpha-Ketoglutaric Dehydrogenase, Putative, EC 1.2.4.2
   2-Oxoglutarate + TPP + H+ → 3-Carboxy-1-hydroxypropyl-ThPP + CO2  (cytosol)
   Genes: fto:X557_09200

10. 2-oxoglutarate dehydrogenase E1 component, putative / oxoglutarate decarboxylase, putative / alpha-ketoglutaric dehydrogenase, putative, EC 1.2.4.2
   3-Carboxy-1-hydroxypropyl-ThPP + Enzyme N6-(lipoyl)lysine ⇌ TPP + S-Succinyldihydrolipoamide-E  (cytosol)
   Genes: fto:X557_09200

11. 2-oxoacid dehydrogenase family protein, EC 2.3.1.61
   Dihydrolipoamide-E + Succinyl-CoA ⇌ S-Succinyldihydrolipoamide-E + CoA  (cytosol)
   Genes: ftu:FTT_0077

12. Succinate Thiokinase, EC 6.2.1.5
   ATP + CoA + Succinate ⇌ ADP + Phosphate + Succinyl-CoA  (cytosol)
   Genes: ftu:FTT_0503c or fto:X557_08010

Genes: ftu:FTT_0077, ftq:RO31_0077, fto:X557_09205, ftc:DA46_938, ftl:FTL_1786, ftl:FTL_0987, fto:X557_09140, fto:X557_02810, fto:X557_01150, ftu:FTT_0503c, fto:X557_08010, fto:X557_03125, fto:X557_09200, ftq:RO31_0076

Subsystem: Citrate cycle (TCA cycle)